Reactions with no subsystem in Acinetobacter baumannii strain 400667.7
Subsystem of iCN718 strain model 400667.7, a genome-scale metabolic model of Acinetobacter baumannii strain 400667.7. It holds 67 reactions and 29 genes.

1. Mannose 1 phosphate guanylyltransferase (MAN1PT), EC 2.7.7.13
   GTP C10H12N5O14P3 + H+ + D-Mannose 1-phosphate ⇌ GDP-D-mannose + Diphosphate  (cytosol)

2. EXOPOLYS
   2.794 DTDP-L-rhamnose + 0.265 GDP-D-mannose + 2.117 D-Glucose → 2.794 DTDP C10H13N2O11P2 + 0.265 UDP C9H11N2O12P2  (cytosol)

3. UMP kinase (UMPK), EC 2.7.4.14, 2.7.4.22, 2.7.4.4
   ATP C10H12N5O13P3 + UMP C9H11N2O9P ⇌ ADP C10H12N5O10P2 + UDP C9H11N2O12P2  (cytosol)
   Genes: ABAYE2062 or ABAYE1577

4. Hydroxypyruvate isomerase (HPYRI), EC 5.3.1.22
   Hydroxypyruvate ⇌ 2-Hydroxy-3-oxopropanoate  (cytosol)
   Genes: ABAYE3188

5. L-aspartate oxidase (ASPO1), EC 1.4.3.16, 1.4.3.2
   L-Aspartate + H2O + O2 → Hydrogen peroxide + Ammonium + Oxaloacetate  (cytosol)
   Genes: ABAYE0935

6. Coproporphyrinogen oxidase (O2 required) (CPPPGO), EC 1.3.3.3
   Coproporphyrinogen III + 2 H+ + O2 → 2 CO2 + 2 H2O + Protoporphyrinogen IX  (cytosol)
   Genes: ABAYE0378

7. Acetate transporter (ACtr)
   Acetate [extracellular space] → Acetate [cytosol]

8. Inorganic phosphate exchange, diffusion (PIt)
   Phosphate [cytosol] → Phosphate [extracellular space]
   Genes: ABAYE2820

9. 2-dehydro-3-deoxy-phosphogluconate aldolase (DDPGA), EC 4.1.3.16, 4.1.3.42
   4 Hydroxy 2 oxoglutarate C5H4O6 ⇌ Glyoxylate + Pyruvate  (cytosol)
   Genes: ABAYE3280

10. Glycolate dehydrogenase (NAD) (GLYCLTDx), EC 1.1.1.26, 1.1.1.29, 1.1.1.79
   Glyoxylate + H+ + Nicotinamide adenine dinucleotide - reduced ⇌ Glycolate C2H3O3 + Nicotinamide adenine dinucleotide  (cytosol)

11. Glycolate dehydrogenase (NADP) (GLYCLTDy), EC 1.1.1.79
   Glyoxylate + H+ + Nicotinamide adenine dinucleotide phosphate - reduced ⇌ Glycolate C2H3O3 + Nicotinamide adenine dinucleotide phosphate  (cytosol)

12. Methylisocitrate lyase (MCITL2), EC 4.1.3.30
   Methylisocitrate ⇌ Pyruvate + Succinate  (cytosol)
   Genes: ABAYE3793

13. Acetolactate synthase (step 2) (ACLSb)
   2-(alpha-Hydroxyethyl)thiamine diphosphate + Pyruvate → (S)-2-Acetolactate + Thiamine diphosphate  (cytosol)
   Genes: (ABAYE2836 or ABAYE3239 or ABAYE3240) or ABAYE1030 or ABAYE0157 or (ABAYE1947 and ABAYE1948)

14. PDC
   2-(alpha-Hydroxyethyl)thiamine diphosphate ⇌ Acetaldehyde + Thiamine diphosphate  (cytosol)
   Genes: ABAYE1030

15. GGTP1
   5-l-glutamyl-peptide + Taurine C2H7NO3S → 5-l-glutamyl-taurine + Peptide  (cytosol)
   Genes: ABAYE2905

16. GGTP2
   5-l-glutamyl-peptide + Se-methylselenocysteine → Gamma-gamma-se-methylselenocysteine + Peptide  (cytosol)
   Genes: ABAYE2905

17. (3R)-3-Hydroxybutanoyl-CoA hydro-lyase (HBCHLR), EC 4.2.1.55
   (R)-3-Hydroxybutyryl-CoA ⇌ Crotonoyl-CoA + H2O  (cytosol)
   Genes: ABAYE2836 or ABAYE3239 or ABAYE3240

18. Valine transaminase (VALTA), EC 2.6.1.42, 2.6.1.6
   2-Oxoglutarate + L-Valine ⇌ 3-Methyl-2-oxobutanoate + L-Glutamate  (cytosol)
   Genes: ABAYE0483

19. PROTEIN
   0.488 L-Alanine + 0.281 L-Arginine + 0.229 L-Asparagine + 0.229 L-Aspartate + 40 ATP C10H12N5O13P3 + 0.087 L-Cysteine + 0.25 L-Glutamine + 0.25 L-Glutamate + 0.582 Glycine + 0.09 L-Histidine + 0.276 L-Isoleucine + 0.428 L-Leucine + 0.326 L-Lysine + 0.146 L-Methionine + 0.176 L-Phenylalanine + 0.21 L-Proline + 0.205 L-Serine + 0.241 L-Threonine + 0.054 L-Tryptophan + 0.131 L-Tyrosine + 0.402 L-Valine → 40 ADP C10H12N5O10P2 + 40 Phosphate + protein  (cytosol)

20. MTAM_1
   5-Formyltetrahydrofolate + 2 H+ ⇌ H2O + 5,10-Methenyltetrahydrofolate  (cytosol)

21. Sodium transport (uniport) (NAt)
   Sodium [extracellular space] ⇌ Sodium [cytosol]

22. O2 transport  diffusion (O2t)
   O2 [extracellular space] ⇌ O2 [cytosol]

23. Undecaprenyl diphosphate synthase (UDCPDPS), EC 2.5.1, 2.5.1.31, 2.5.1.
   Farnesyl diphosphate + 8 Isopentenyl diphosphate → 8 Diphosphate + Undecaprenyl diphosphate  (cytosol)

24. 4-(cytidine 5'-diphospho)-2-C-methyl-D-erythritol kinase (CDPMEK), EC 2.7.1.148
   4-(cytidine 5'-diphospho)-2-C-methyl-D-erythritol + ATP C10H12N5O13P3 → 2-phospho-4-(cytidine 5'-diphospho)-2-C-methyl-D-erythritol + ADP C10H12N5O10P2 + H+  (cytosol)

25. Isopentenyl-diphosphate D-isomerase (IPDDI), EC 5.3.3.2
   Isopentenyl diphosphate → Dimethylallyl diphosphate  (cytosol)

26. 1-hydroxy-2-methyl-2-(E)-butenyl 4-diphosphate reductase (dmpp) (DMPPS), EC 1.17.1.2
   1-hydroxy-2-methyl-2-(E)-butenyl 4-diphosphate + H+ + Nicotinamide adenine dinucleotide - reduced → Dimethylallyl diphosphate + H2O + Nicotinamide adenine dinucleotide  (cytosol)

27. ATP synthase (four protons for one ATP) (ATPS4r), EC 3.6.3.14
   ADP C10H12N5O10P2 [cytosol] + 4 H+ [extracellular space] + Phosphate [cytosol] ⇌ ATP C10H12N5O13P3 [cytosol] + H2O [cytosol] + 3 H+ [cytosol]

28. PYR5CD2
   1-Pyrroline-5-carboxylate + 2 H2O + Nicotinamide adenine dinucleotide phosphate → L-Glutamate + H+ + Nicotinamide adenine dinucleotide - reduced  (cytosol)

29. L arabinoase extracellular transport (ARAB_Lt)
   L-Arabinose [extracellular space] → L-Arabinose [cytosol]

30. D-galactose transport via ABC system (GALabc), EC 3.6.3.17
   ATP C10H12N5O13P3 [cytosol] + D-Galactose [extracellular space] + H2O [cytosol] → ADP C10H12N5O10P2 [cytosol] + D-Galactose [cytosol] + H+ [cytosol] + Phosphate [cytosol]

31. Mannose transport via ABC transporter (MANabc)
   ATP C10H12N5O13P3 [cytosol] + H2O [cytosol] + D-Mannose [extracellular space] → ADP C10H12N5O10P2 [cytosol] + H+ [cytosol] + D-Mannose [cytosol] + Phosphate [cytosol]

32. Glycerol transport via channel (GLYCt)
   Glycerol [cytosol] → Glycerol [extracellular space]

33. D xylose reversible transport (XYLt)
   D-Xylose [extracellular space] → D-Xylose [cytosol]

34. D-ribose transport via ABC system (RIBabc), EC 3.6.3.17
   ATP C10H12N5O13P3 [cytosol] + H2O [cytosol] + D-Ribose [extracellular space] → ADP C10H12N5O10P2 [cytosol] + H+ [cytosol] + Phosphate [cytosol] + D-Ribose [cytosol]

35. L-rhamnose transport (ATP-dependent) (RMNabc)
   ATP C10H12N5O13P3 [cytosol] + H2O [cytosol] + L-Rhamnose [extracellular space] → ADP C10H12N5O10P2 [cytosol] + H+ [cytosol] + Phosphate [cytosol] + L-Rhamnose [cytosol]

36. D-aspartate transport, extracellular (ASPDTDe)
   D-Aspartate [cytosol] → D-Aspartate [extracellular space]

37. Maltotriose transport via ABC system (MALTTRabc), EC 3.6.3
   ATP C10H12N5O13P3 [cytosol] + H2O [cytosol] + Maltotriose C18H32O16 [extracellular space] → ADP C10H12N5O10P2 [cytosol] + H+ [cytosol] + Maltotriose C18H32O16 [cytosol] + Phosphate [cytosol]

38. Inositol transport in via ABC transport (INSTabc)
   ATP C10H12N5O13P3 [cytosol] + H2O [cytosol] + Myo-Inositol [extracellular space] → ADP C10H12N5O10P2 [cytosol] + H+ [cytosol] + Myo-Inositol [cytosol] + Phosphate [cytosol]

39. Propionate transport inout via proton symport (PPAt6)
   H+ [extracellular space] + Propionate (n-C3:0) [extracellular space] → H+ [cytosol] + Propionate (n-C3:0) [cytosol]

40. D malate transport in via proton symport (MAL_Dt2)
   H+ [extracellular space] + D-Malate [extracellular space] → H+ [cytosol] + D-Malate [cytosol]

41. Pyruvate transport in via proton symport (PYRt2)
   H+ [extracellular space] + Pyruvate [extracellular space] → H+ [cytosol] + Pyruvate [cytosol]

42. LACLt2
   L-Lactate [extracellular space] ⇌ L-Lactate [cytosol]
   Genes: ABAYE3799

43. 2-Oxobutanoate transport (transport mechanism unknown - evidence from biolog data) (2OBUT_Et)
   2-Oxobutanoate [extracellular space] ⇌ 2-Oxobutanoate [cytosol]

44. 2-Oxobutanoate formate lyase (OBTFL), EC 2.3.1, 2.3.1.54
   2-Oxobutanoate + Coenzyme A → Formate + Propanoyl-CoA  (cytosol)

45. GAR transformylase-T (GART), EC 2.1.2, 2.1.2.-
   ATP C10H12N5O13P3 + Formate + N1-(5-Phospho-D-ribosyl)glycinamide → ADP C10H12N5O10P2 + N2-Formyl-N1-(5-phospho-D-ribosyl)glycinamide + H+ + Phosphate  (cytosol)
   Genes: ABAYE2179

46. FGFT
   N2-Formyl-N1-(5-phospho-D-ribosyl)glycinamide + 3 H+ + 5,6,7,8-Tetrahydrofolate → N1-(5-Phospho-D-ribosyl)glycinamide + H2O + 5,10-Methenyltetrahydrofolate  (cytosol)
   Genes: ABAYE0888 or ABAYE2179

47. Purine-nucleoside phosphorylase (Adenosine) (PUNP1), EC 2.4.2.1
   Adenosine + Phosphate ⇌ Adenine + Alpha-D-Ribose 1-phosphate  (cytosol)
   Genes: ABAYE0062

48. Glycine oxidase (GLYO1), EC 1.4.3.19, 1.4.3.3
   Glycine + H2O + O2 → Glyoxylate + Hydrogen peroxide + Ammonium  (cytosol)
   Genes: ABAYE2910

49. HPOXR
   2 Hydrogen peroxide → 2 H2O + 2 O2  (cytosol)

50. Methyl cis aconitase (MCA)
   2-Methylcitrate → Methylisocitrate  (cytosol)

51. 3-oxopropionyl-CoA:NAD+ oxidoreductase (OCDOR)
   H+ + Malonyl CoA C24H33N7O19P3S + Nicotinamide adenine dinucleotide phosphate - reduced → 3-oxopropionyl-CoA + H2O + Nicotinamide adenine dinucleotide phosphate  (cytosol)

52. 3-hydroxypropionyl-CoA:NADP+ oxidoreductase (HPCOR), EC 1.1.1.-
   3-oxopropionyl-CoA + H+ + Nicotinamide adenine dinucleotide phosphate - reduced → 3-Hydroxypropionyl-CoA + Nicotinamide adenine dinucleotide phosphate  (cytosol)

53. Citrate lyase (CITL), EC 4.1.3.6
   Citrate → Acetate + Oxaloacetate  (cytosol)

54. GLCD
   D-Glucose + Nicotinamide adenine dinucleotide phosphate → D-Gluconate + Nicotinamide adenine dinucleotide phosphate - reduced  (cytosol)
   Genes: ABAYE0351

55. ARApts
   Phosphoenolpyruvate [cytosol] + D-Xylose [extracellular space] → Pyruvate [cytosol] + D-Xylulose 5-phosphate [cytosol]

56. XYLpts
   D-Xylose [extracellular space] → D-Xylulose 5-phosphate [cytosol]

57. Nitrite transport, extracellular (NARK)
   Nitrite [extracellular space] → Nitrite [cytosol]
   Genes: ABAYE1150 or ABAYE1725 or ABAYE1768 or ABAYE1785

58. DNA
   4.4 ATP C10H12N5O13P3 + 0.987 DATP C10H12N5O12P3 + 0.631 DCTP C9H12N3O13P3 + 0.631 DGTP C10H12N5O13P3 + 0.987 DTTP C10H13N2O14P3 → 4.4 ADP C10H12N5O10P2 + 4.4 Phosphate + 3.237 Diphosphate  (cytosol)

59. Dna sink transport reaction (DNADRAIN)
   →

60. RNA
   2.045 ATP C10H12N5O13P3 + 0.686 CTP C9H12N3O14P3 + 0.92 GTP C10H12N5O14P3 + 0.689 UTP C9H11N2O15P3 → 1.25 ADP C10H12N5O10P2 + 1.25 Phosphate + 3.091 Diphosphate + RNA c  (cytosol)

61. CAV
   0.163 Coenzyme A + 0.159 Flavin adenine dinucleotide oxidized + 0.274 FMN C17H19N4O9P + 0.405 Menaquinone 8 + 0.188 Nicotinamide adenine dinucleotide + 0.168 Nicotinamide adenine dinucleotide phosphate + 0.739 Pyridoxine + 0.281 5,6,7,8-Tetrahydrofolate → Cav c  (cytosol)

62. PHOSPHOLIPID
   0.12 2-Acyl-sn-glycero-3-phosphoethanolamine (n-C16:0) + 0.168 Cardiolipin (tetrahexadecanoyl, n-C16:0) + 0.548 Phosphatidylethanolamine (dihexadecanoyl, n-C16:0) + 0.302 Phosphatidylglycerol (dihexadecanoyl, n-C16:0) → Phospholipid c  (cytosol)

63. LIPIDS
   0.157 Beta hydroxy dodecanoic acid + 0.058 Decanoyl acyl carrier protein + 0.185 Dodecanoyl-ACP + 0.067 Heptadecanoyl-ACP + 0.06 Heptadecenoyl-ACP + 1.082 Hexanoyl acyl carrier protein + 0.74 Hexadecenoyl-ACP + 0.032 Octanoyl acyl carrier protein + 1.443 Octadecenoyl-ACP + 0.012 Pentadecanoyl-ACP + 0.013 Tetradecanoyl-ACP → 3.692 Acyl carrier protein + Lipids c  (cytosol)

64. LPS_1
   0.079 Beta hydroxy dodecanoic acid + 0.071 Beta hydroxy tetradecanoic acid + 0.037 Dodecanoyl-ACP + 0.018 DTDP-L-rhamnose + 0.821 D-Glucose + 0.014 Hexanoyl acyl carrier protein + 0.182 3-Deoxy-D-manno-2-octulosonate + 0.009 Octanoyl acyl carrier protein + 0.008 Octadecenoyl-ACP + 0.255 UDP N acetyl D galactosamine C17H25N3O17P2 + 0.365 UDP-N-acetyl-D-glucosamine + 0.656 UDPgalactose → 0.068 Acyl carrier protein + 0.068 DTDP C10H13N2O11P2 + Lps c + 1.276 UDP C9H11N2O12P2  (cytosol)

65. 5-methyltetrahydropteroyltriglutamate methyltransferase (MHPGLUT2)
   S-Adenosyl-L-homocysteine + H+ + 5 Methyltetrahydropteroyltri L glutamate C25H36N8O12 → S-Adenosyl-L-methionine + Tetrahydropteroyltri L glutamate C24H34N8O12  (cytosol)

66. ABAH
   2-Octaprenyl-3-methyl-6-methoxy- 1,4-benzoquinol + S-Adenosyl-L-methionine ⇌ S-Adenosyl-L-homocysteine + H+ + Ubiquinone-8  (cytosol)
   Genes: ABAYE3834

67. Homocysteine S-methyltransferase (HCYSMT), EC 2.1.1, 2.1.1.10
   S-Adenosyl-L-methionine + L-Homocysteine → S-Adenosyl-L-homocysteine + H+ + L-Methionine  (cytosol)
   Genes: ABAYE2871

Genes: ABAYE3188, ABAYE3793, ABAYE2062, ABAYE1577, ABAYE0935, ABAYE0378, ABAYE2820, ABAYE3280, ABAYE2905, ABAYE1030, ABAYE2836, ABAYE3239, ABAYE3240, ABAYE0483, ABAYE0888, ABAYE2179, ABAYE0157, ABAYE1947, ABAYE1948, ABAYE3799, ABAYE0062, ABAYE3834, ABAYE2871, ABAYE2910, ABAYE0351, ABAYE1150, ABAYE1725, ABAYE1768, ABAYE1785